Pyrimidine synthesis in Eubacterium desmolans ATCC 43058
Subsystem of AGORA 1.03 Eubacterium desmolans ATCC 43058, a genome-scale metabolic model of Eubacterium desmolans ATCC 43058. It holds 14 reactions and 17 genes.

- 2 ATP + L-glutamine + Water + Bicarbonate => 2 ADP + Carbamoyl phosphate + L-glutamate(1-) + 2 proton + hydrogenphosphate in the cytosol. Carbamoyl-Phosphate Synthase (Glutamine-Hydrolysing) (EC 6.3.5.5), encoded by g.241166.CDS.799.
- L-aspartate(1-) + Carbamoyl phosphate => N-Carbamoyl-L-aspartate + proton + hydrogenphosphate in the cytosol. aspartate carbamoyltransferase (EC 2.1.3.2), encoded by g.241166.CDS.744.
- (S)-dihydroorotate + Water <=> N-Carbamoyl-L-aspartate + proton in the cytosol. Dihydroorotase (EC 3.5.2.3), encoded by g.241166.CDS.2373.
- ATP + L-glutamine + Water + UTP => ADP + CTP + L-glutamate(1-) + 2 proton + hydrogenphosphate in the cytosol. CTP Synthase (Glutamine) (EC 6.3.4.2), encoded by g.241166.CDS.799 or g.241166.CDS.1209.
- (S)-dihydroorotate + Ubiquinone-8 => Orotate + Ubiquinol-8 in the cytosol. dihydoorotic acid dehydrogenase (quinone8), encoded by g.241166.CDS.517 and g.241166.CDS.90.
- Orotate + 5-Phospho-alpha-D-ribose 1-diphosphate => Orotidine 5-phosphate + Diphosphate in the cytosol. Orotidine-5-phosphate pyrophosphate phosphoribosyltransferase, encoded by g.241166.CDS.1868 or (g.241166.CDS.1449 or g.241166.CDS.1277).
- proton + Orotidine 5-phosphate => carbon dioxide + UMP in the cytosol. Orotidine-5-Phosphate Decarboxylase (EC 4.1.1.23), encoded by g.241166.CDS.921.
- (S)-dihydroorotate + Menaquinone 8 => Menaquinol 8 + Orotate in the cytosol. dihydroorotic acid (menaquinone-8), encoded by g.241166.CDS.90 and g.241166.CDS.517.
- GTP + Thymidine => dTMP + GDP + proton in the cytosol. thymidine kinase GTPThymidine, no gene assigned.
- ATP + Uridine => ADP + proton + UMP in the cytosol. Uridine Kinase (ATP:Uridine) (EC 2.7.1.213, 2.7.1.48), encoded by g.241166.CDS.1673.
- GTP + Uridine => GDP + proton + UMP in the cytosol. uridine kinase (GTP:Uridine) (EC 2.7.1.48), encoded by g.241166.CDS.1673.
- ITP(3-) + Uridine => proton + IDP(3-) + UMP in the cytosol. Urik3 (EC 2.7.1.48), encoded by g.241166.CDS.1673.
- dTTP + Uridine => dTDP + proton + UMP in the cytosol. uridine kinase (dTTP:Uridine), no gene assigned.
- alpha-D-Ribose 5-phosphate + uracil <=> Water + Pseudouridine 5-phosphate in the cytosol. yUMP synthetase, encoded by (g.241166.CDS.677 and g.241166.CDS.2047) or (g.241166.CDS.625 and unknown gene and g.241166.CDS.1356 and unknown gene and g.241166.CDS.1809 and g.241166.CDS.122).

Genes: g.241166.CDS.744, g.241166.CDS.799, g.241166.CDS.1209, g.241166.CDS.517, g.241166.CDS.90, g.241166.CDS.2373, g.241166.CDS.921, g.241166.CDS.1868, g.241166.CDS.1449, g.241166.CDS.1277, g.241166.CDS.1673, g.241166.CDS.677, g.241166.CDS.2047, g.241166.CDS.625, g.241166.CDS.1356, g.241166.CDS.1809, g.241166.CDS.122